1953021.0 (lanl/friendlyNets): Propanoate metabolism
Organism: Selenomonadaceae bacterium UBA2829
3 reactions and 3 genes.
The model file names no subsystems; reactions are grouped by the subsystem or pathway that their identifiers have in BiGG, VMH, KEGG or MetaCyc, so a group may be only a fragment of its pathway.

reaction | equation | compartment | EC | gene rule | PMID
rxn00672_c0: (S)-methylmalonyl-CoA carboxy-lyase (propanoyl-CoA-forming) | D-methylmalonyl-CoA + H+ -> Propionyl-CoA + CO2 | cytosol | 4.1.1.41, 4.1.1.94, 7.2.4.3 | MCR5833329.1 | -
rxn04794_c0: propanoyl-CoA:formate C-propanoyltransferase | CoA + 2-Oxobutyrate <-> Formate + Propionyl-CoA | cytosol | 2.3.1.-, 2.3.1.54 | MCR5834777.1 | -
rxn01832_c0: aldose reductase (methylglyoxal) | 2-Oxopropanal + NADPH + H+ <-> Acetol + NADP | cytosol | 1.1.1.- | MCR5834023.1 | -

Genes: MCR5833329.1, MCR5834777.1, MCR5834023.1